Phenylalanine, tyrosine and tryptophan biosynthesis in Fusobacterium nucleatum subsp. nucleatum
Subsystem of 76856.6 (emmamglass/PATHGENN), a genome-scale metabolic model of Fusobacterium nucleatum subsp. nucleatum. It holds 16 reactions and 16 genes.
The model file names no subsystems; reactions are grouped by the subsystem or pathway that their identifiers have in BiGG, VMH, KEGG or MetaCyc, so a group may be only a fragment of its pathway.
Gene identifiers with a prefix, such as fnu:FN0822, appear to be sequence matches in KEGG and can belong to other species.

1. ATP:shikimate 3-phosphotransferase, EC 2.7.1.71
   ATP + Shikimate ⇌ ADP + H+ + 3-phosphoshikimate  (cytosol)
   Genes: fnu:FN0822

2. 3-Phosphoshikimate 1-Carboxyvinyltransferase, EC 2.5.1.19
   Phosphoenolpyruvate + 3-phosphoshikimate → Phosphate + 5-O--1-Carboxyvinyl-3-phosphoshikimate  (cytosol)
   Genes: fnu:FN0933

3. Chorismate Synthase, EC 4.2.3.5
   5-O--1-Carboxyvinyl-3-phosphoshikimate → Phosphate + Chorismate  (cytosol)
   Genes: fnu:FN0934

4. ANS, EC 4.1.3.27
   Chorismate + L-Glutamine → Anthranilate + Pyruvate + L-Glutamate + H+  (cytosol)
   Genes: bba:Bd0234 or sen:SACE_5354

5. ANPRT, EC 2.4.2.18
   Anthranilate + PRPP → N-5-phosphoribosyl-anthranilate + PPi + H+  (cytosol)
   Genes: daa:AKL17_1428

6. Chorismate Pyruvate-Lyase (Amino-Accepting; Anthranilate-Forming), EC 4.1.3.27
   NH3 + Chorismate → H2O + Pyruvate + H+ + Anthranilate  (cytosol)
   Genes: bba:Bd0234 or sen:SACE_5354

7. Chorismate Mutase, EC 5.4.99.5
   Chorismate → Prephenate  (cytosol)
   Genes: fnu:FN1487

8. Prephenate Dehydratase, EC 4.2.1.51, 4.2.1.91
   Prephenate + H+ → Phenylpyruvate + H2O + CO2  (cytosol)
   Genes: ipo:Ilyop_1568

9. L-arogenate:2-oxoglutarate aminotransferase, EC 2.6.1.57, 2.6.1.78
   Oxaloacetate + Pretyrosine ⇌ L-Aspartate + Prephenate  (cytosol)
   Genes: fne:FSDG_00057

10. L-Arogenate hydro-lyase (decarboxylating), EC 4.2.1.51, 4.2.1.91
   Pretyrosine + H+ → L-Phenylalanine + H2O + CO2  (cytosol)
   Genes: ipo:Ilyop_1568

11. Shikimate 5-Dehydrogenase, EC 1.1.1.25, 1.1.1.282
   NADP + Shikimate ⇌ NADPH + H+ + 3-Dehydroshikimate  (cytosol)
   Genes: ptp:RCA23_c30470 or fnu:FN0045 or fnu:FN0044

12. 3-DEHYDROQUINATE-DEHYDRATASE-RXN, EC 4.2.1.10
   5-Dehydroquinate ⇌ 3-Dehydroshikimate + H2O  (cytosol)
   Genes: fnu:FN0046

13. (1S,2R)-1-C-(Indol-3-Yl)Glycerol 3-Phosphate D-Glyceraldehyde-3-Phosphate-Lyase, EC 4.1.2.8, 4.2.1.20
   Indoleglycerol phosphate ⇌ indol + Glyceraldehyde3-phosphate  (cytosol)
   Genes: fnu:FN0317

14. L-Serine hydro-lyase (adding indoleglycerol-phosphate), EC 4.2.1.122, 4.2.1.20
   L-Serine + indol → L-Tryptophan + H2O  (cytosol)
   Genes: fnu:FN0317

15. Dahpsyn-Rxn.N, EC 2.5.1.54, 4.1.2.15
   H2O + Phosphoenolpyruvate + D-Erythrose4-phosphate → DAHP + Phosphate  (cytosol)
   Genes: fnu:FN1562 or paeu:BN889_07171

16. 3-Dehydroquinate-Synthase-Rxn.D, EC 4.2.3.4
   DAHP → Phosphate + 5-Dehydroquinate  (cytosol)

Genes: fnu:FN0822, bba:Bd0234, sen:SACE_5354, fnu:FN0934, ipo:Ilyop_1568, fnu:FN0046, fnu:FN1487, ptp:RCA23_c30470, fnu:FN0045, fnu:FN0044, fnu:FN0317, fne:FSDG_00057, fnu:FN0933, daa:AKL17_1428, fnu:FN1562, paeu:BN889_07171